A KEGG organism pathway
Organism: Acetivibrio clariflavus (Prokaryotes > Bacteria > Clostridia > Acetivibrio) (part 1 of 5)
Projected from a reference pathway through KEGG orthologs, so not all of it need apply to this organism.

Reaction sequence 1:
1) Acetyl-[acyl-carrier protein] + Malonyl-[acyl-carrier protein] <=> Acetoacetyl-[acp]. Acetyl-[acyl-carrier protein] + Malonyl-[acyl-carrier protein] <=> Acetoacetyl-[acp] + CO2 + Acyl-carrier protein (R04355, EC 2.3.1.179). Catalysed by 3-oxoacyl-[acyl-carrier-protein] synthase II: Clocl_2376.
2) Acetoacetyl-[acp] <=> (3R)-3-Hydroxybutanoyl-[acyl-carrier protein]. (3R)-3-Hydroxybutanoyl-[acyl-carrier protein] + NADP+ <=> Acetoacetyl-[acp] + NADPH + H+ (R04533, EC 1.1.1.100). Catalysed by 3-oxoacyl-[acyl-carrier protein] reductase: Clocl_1010, Clocl_1027, Clocl_2378.
3) (3R)-3-Hydroxybutanoyl-[acyl-carrier protein] <=> But-2-enoyl-[acyl-carrier protein]. (3R)-3-Hydroxybutanoyl-[acyl-carrier protein] <=> But-2-enoyl-[acyl-carrier protein] + H2O (R04428, EC 4.2.1.59). Catalysed by 3-hydroxyacyl-[acyl-carrier-protein] dehydratase: Clocl_0318.
4) But-2-enoyl-[acyl-carrier protein] <=> Butyryl-[acp]. Butyryl-[acp] + NAD+ <=> But-2-enoyl-[acyl-carrier protein] + NADH + H+ (R04429, EC 1.3.1.9). Catalysed by enoyl-[acyl-carrier protein] reductase / trans-2-enoyl-CoA reductase (NAD+): Clocl_1655.
5) Butyryl-[acp] + Malonyl-[acyl-carrier protein] <=> 3-Oxohexanoyl-[acp]. Butyryl-[acp] + Malonyl-[acyl-carrier protein] <=> 3-Oxohexanoyl-[acp] + CO2 + Acyl-carrier protein (R04952, EC 2.3.1.179). Catalysed by 3-oxoacyl-[acyl-carrier-protein] synthase II: Clocl_2376.
6) 3-Oxohexanoyl-[acp] <=> (3R)-3-Hydroxyhexanoyl-[acyl-carrier protein]. (3R)-3-Hydroxyhexanoyl-[acyl-carrier protein] + NADP+ <=> 3-Oxohexanoyl-[acp] + NADPH + H+ (R04953, EC 1.1.1.100). Catalysed by 3-oxoacyl-[acyl-carrier protein] reductase: Clocl_1010, Clocl_1027, Clocl_2378.
7) (3R)-3-Hydroxyhexanoyl-[acyl-carrier protein] <=> trans-Hex-2-enoyl-[acp]. (3R)-3-Hydroxyhexanoyl-[acyl-carrier protein] <=> trans-Hex-2-enoyl-[acp] + H2O (R04954, EC 4.2.1.59). Catalysed by 3-hydroxyacyl-[acyl-carrier-protein] dehydratase: Clocl_0318.
8) trans-Hex-2-enoyl-[acp] <=> Hexanoyl-[acp]. Hexanoyl-[acp] + NAD+ <=> trans-Hex-2-enoyl-[acp] + NADH + H+ (R04955, EC 1.3.1.9). Catalysed by enoyl-[acyl-carrier protein] reductase / trans-2-enoyl-CoA reductase (NAD+): Clocl_1655.
9) Hexanoyl-[acp] + Malonyl-[acyl-carrier protein] <=> 3-Oxooctanoyl-[acp]. Hexanoyl-[acp] + Malonyl-[acyl-carrier protein] <=> 3-Oxooctanoyl-[acp] + CO2 + Acyl-carrier protein (R04957, EC 2.3.1.179). Catalysed by 3-oxoacyl-[acyl-carrier-protein] synthase II: Clocl_2376.
10) 3-Oxooctanoyl-[acp] <=> (3R)-3-Hydroxyoctanoyl-[acyl-carrier protein]. (3R)-3-Hydroxyoctanoyl-[acyl-carrier protein] + NADP+ <=> 3-Oxooctanoyl-[acp] + NADPH + H+ (R04536, EC 1.1.1.100). Catalysed by 3-oxoacyl-[acyl-carrier protein] reductase: Clocl_1010, Clocl_1027, Clocl_2378.
11) (3R)-3-Hydroxyoctanoyl-[acyl-carrier protein] <=> trans-Oct-2-enoyl-[acp]. (3R)-3-Hydroxyoctanoyl-[acyl-carrier protein] <=> trans-Oct-2-enoyl-[acp] + H2O (R04537, EC 4.2.1.59). Catalysed by 3-hydroxyacyl-[acyl-carrier-protein] dehydratase: Clocl_0318.
12) trans-Oct-2-enoyl-[acp] <=> Octanoyl-[acp]. Octanoyl-[acp] + NAD+ <=> trans-Oct-2-enoyl-[acp] + NADH + H+ (R04958, EC 1.3.1.9). Catalysed by enoyl-[acyl-carrier protein] reductase / trans-2-enoyl-CoA reductase (NAD+): Clocl_1655.
13) Octanoyl-[acp] + Malonyl-[acyl-carrier protein] <=> 3-Oxodecanoyl-[acp]. Octanoyl-[acp] + Malonyl-[acyl-carrier protein] <=> 3-Oxodecanoyl-[acp] + CO2 + Acyl-carrier protein (R04960, EC 2.3.1.179). Catalysed by 3-oxoacyl-[acyl-carrier-protein] synthase II: Clocl_2376.
14) 3-Oxodecanoyl-[acp] <=> (3R)-3-Hydroxydecanoyl-[acyl-carrier protein]. (3R)-3-Hydroxydecanoyl-[acyl-carrier protein] + NADP+ <=> 3-Oxodecanoyl-[acp] + NADPH (R04534, EC 1.1.1.100). Catalysed by 3-oxoacyl-[acyl-carrier protein] reductase: Clocl_1010, Clocl_1027, Clocl_2378.
15) (3R)-3-Hydroxydecanoyl-[acyl-carrier protein] <=> trans-Dec-2-enoyl-[acp]. (3R)-3-Hydroxydecanoyl-[acyl-carrier protein] <=> trans-Dec-2-enoyl-[acp] + H2O (R04535, EC 4.2.1.59). Catalysed by 3-hydroxyacyl-[acyl-carrier-protein] dehydratase: Clocl_0318.
16) trans-Dec-2-enoyl-[acp] <=> Decanoyl-[acp]. Decanoyl-[acp] + NAD+ <=> trans-Dec-2-enoyl-[acp] + NADH + H+ (R04961, EC 1.3.1.9). Catalysed by enoyl-[acyl-carrier protein] reductase / trans-2-enoyl-CoA reductase (NAD+): Clocl_1655.
17) Decanoyl-[acp] + Malonyl-[acyl-carrier protein] <=> 3-Oxododecanoyl-[acp]. Decanoyl-[acp] + Malonyl-[acyl-carrier protein] <=> 3-Oxododecanoyl-[acp] + CO2 + Acyl-carrier protein (R04963, EC 2.3.1.179). Catalysed by 3-oxoacyl-[acyl-carrier-protein] synthase II: Clocl_2376.
18) 3-Oxododecanoyl-[acp] <=> (3R)-3-Hydroxydodecanoyl-[acyl-carrier protein]. (3R)-3-Hydroxydodecanoyl-[acyl-carrier protein] + NADP+ <=> 3-Oxododecanoyl-[acp] + NADPH + H+ (R04964, EC 1.1.1.100). Catalysed by 3-oxoacyl-[acyl-carrier protein] reductase: Clocl_1010, Clocl_1027, Clocl_2378.
19) (3R)-3-Hydroxydodecanoyl-[acyl-carrier protein] <=> trans-Dodec-2-enoyl-[acp]. (3R)-3-Hydroxydodecanoyl-[acyl-carrier protein] <=> trans-Dodec-2-enoyl-[acp] + H2O (R04965, EC 4.2.1.59). Catalysed by 3-hydroxyacyl-[acyl-carrier-protein] dehydratase: Clocl_0318.
20) trans-Dodec-2-enoyl-[acp] <=> Dodecanoyl-[acyl-carrier protein]. Dodecanoyl-[acyl-carrier protein] + NAD+ <=> trans-Dodec-2-enoyl-[acp] + NADH + H+ (R04724, EC 1.3.1.9). Catalysed by enoyl-[acyl-carrier protein] reductase / trans-2-enoyl-CoA reductase (NAD+): Clocl_1655.
21) Dodecanoyl-[acyl-carrier protein] + Malonyl-[acyl-carrier protein] <=> 3-Oxotetradecanoyl-[acp]. Dodecanoyl-[acyl-carrier protein] + Malonyl-[acyl-carrier protein] <=> 3-Oxotetradecanoyl-[acp] + CO2 + Acyl-carrier protein (R04726, EC 2.3.1.179). Catalysed by 3-oxoacyl-[acyl-carrier-protein] synthase II: Clocl_2376.
22) 3-Oxotetradecanoyl-[acp] <=> (3R)-3-Hydroxytetradecanoyl-[acyl-carrier protein]. (3R)-3-Hydroxytetradecanoyl-[acyl-carrier protein] + NADP+ <=> 3-Oxotetradecanoyl-[acp] + NADPH + H+ (R04566, EC 1.1.1.100). Catalysed by 3-oxoacyl-[acyl-carrier protein] reductase: Clocl_1010, Clocl_1027, Clocl_2378.
23) (3R)-3-Hydroxytetradecanoyl-[acyl-carrier protein] <=> trans-Tetradec-2-enoyl-[acp]. (3R)-3-Hydroxytetradecanoyl-[acyl-carrier protein] <=> trans-Tetradec-2-enoyl-[acp] + H2O (R04568, EC 4.2.1.59). Catalysed by 3-hydroxyacyl-[acyl-carrier-protein] dehydratase: Clocl_0318.
24) trans-Tetradec-2-enoyl-[acp] <=> Tetradecanoyl-[acp]. Tetradecanoyl-[acp] + NAD+ <=> trans-Tetradec-2-enoyl-[acp] + NADH + H+ (R04966, EC 1.3.1.9). Catalysed by enoyl-[acyl-carrier protein] reductase / trans-2-enoyl-CoA reductase (NAD+): Clocl_1655.
25) Tetradecanoyl-[acp] + Malonyl-[acyl-carrier protein] <=> 3-Oxohexadecanoyl-[acp]. Tetradecanoyl-[acp] + Malonyl-[acyl-carrier protein] <=> 3-Oxohexadecanoyl-[acp] + CO2 + Acyl-carrier protein (R04968, EC 2.3.1.179). Catalysed by 3-oxoacyl-[acyl-carrier-protein] synthase II: Clocl_2376.
26) 3-Oxohexadecanoyl-[acp] <=> (3R)-3-Hydroxypalmitoyl-[acyl-carrier protein]. (3R)-3-Hydroxypalmitoyl-[acyl-carrier protein] + NADP+ <=> 3-Oxohexadecanoyl-[acp] + NADPH + H+ (R04543, EC 1.1.1.100). Catalysed by 3-oxoacyl-[acyl-carrier protein] reductase: Clocl_1010, Clocl_1027, Clocl_2378.
27) (3R)-3-Hydroxypalmitoyl-[acyl-carrier protein] <=> trans-Hexadec-2-enoyl-[acp]. (3R)-3-Hydroxypalmitoyl-[acyl-carrier protein] <=> trans-Hexadec-2-enoyl-[acp] + H2O (R04544, EC 4.2.1.59). Catalysed by 3-hydroxyacyl-[acyl-carrier-protein] dehydratase: Clocl_0318.
28) trans-Hexadec-2-enoyl-[acp] <=> Hexadecanoyl-[acp]. Hexadecanoyl-[acp] + NAD+ <=> trans-Hexadec-2-enoyl-[acp] + NADH + H+ (R04969, EC 1.3.1.9). Catalysed by enoyl-[acyl-carrier protein] reductase / trans-2-enoyl-CoA reductase (NAD+): Clocl_1655.

Reaction sequence 2:
1) Pyruvate <=> (S)-2-Acetolactate. (S)-2-Acetolactate + CO2 <=> 2 Pyruvate (R00226, EC 2.2.1.6). Catalysed by acetolactate synthase I/II/III large subunit: Clocl_0647, Clocl_4066, Clocl_4144; acetolactate synthase I/III small subunit: Clocl_4143.
2) (S)-2-Acetolactate <=> 3-Hydroxy-3-methyl-2-oxobutanoic acid (R05071, EC 1.1.1.86). Catalysed by ketol-acid reductoisomerase: Clocl_4142.
3) 3-Hydroxy-3-methyl-2-oxobutanoic acid => (R)-2,3-Dihydroxy-3-methylbutanoate. (R)-2,3-Dihydroxy-3-methylbutanoate + NADP+ <=> 3-Hydroxy-3-methyl-2-oxobutanoic acid + NADPH + H+ (R04440, EC 1.1.1.86). Catalysed by ketol-acid reductoisomerase: Clocl_4142.
* Alternative to steps 2-3: (S)-2-Acetolactate => (R)-2,3-Dihydroxy-3-methylbutanoate. (R)-2,3-Dihydroxy-3-methylbutanoate + NADP+ <=> (S)-2-Acetolactate + NADPH + H+ (R04439, EC 1.1.1.86). Catalysed by ketol-acid reductoisomerase: Clocl_4142.
4) (R)-2,3-Dihydroxy-3-methylbutanoate <=> 3-Methyl-2-oxobutanoic acid. (R)-2,3-Dihydroxy-3-methylbutanoate <=> 3-Methyl-2-oxobutanoic acid + H2O (R04441, EC 4.2.1.9). Catalysed by dihydroxy-acid dehydratase: Clocl_0646.
5) 3-Methyl-2-oxobutanoic acid <=> L-Valine. L-Valine + 2-Oxoglutarate <=> 3-Methyl-2-oxobutanoic acid + L-Glutamate (R01214, EC 2.6.1.42). Catalysed by branched-chain amino acid aminotransferase: Clocl_1354.
6) New starting compound: 2-Oxobutanoate <=> (S)-2-Aceto-2-hydroxybutanoate. Pyruvate + 2-Oxobutanoate <=> (S)-2-Aceto-2-hydroxybutanoate + CO2 (R08648, EC 2.2.1.6). Catalysed by acetolactate synthase I/II/III large subunit: Clocl_0647, Clocl_4066, Clocl_4144; acetolactate synthase I/III small subunit: Clocl_4143.
7) (S)-2-Aceto-2-hydroxybutanoate <=> (R)-3-Hydroxy-3-methyl-2-oxopentanoate (R05069, EC 1.1.1.86). Catalysed by ketol-acid reductoisomerase: Clocl_4142.
8) (R)-3-Hydroxy-3-methyl-2-oxopentanoate => (R)-2,3-Dihydroxy-3-methylpentanoate. (R)-2,3-Dihydroxy-3-methylpentanoate + NADP+ <=> (R)-3-Hydroxy-3-methyl-2-oxopentanoate + NADPH + H+ (R05068, EC 1.1.1.86). Catalysed by ketol-acid reductoisomerase: Clocl_4142.
9) (R)-2,3-Dihydroxy-3-methylpentanoate <=> (S)-3-Methyl-2-oxopentanoic acid. (R)-2,3-Dihydroxy-3-methylpentanoate <=> (S)-3-Methyl-2-oxopentanoic acid + H2O (R05070, EC 4.2.1.9). Catalysed by dihydroxy-acid dehydratase: Clocl_0646.
10) (S)-3-Methyl-2-oxopentanoic acid <=> L-Isoleucine. L-Isoleucine + 2-Oxoglutarate <=> (S)-3-Methyl-2-oxopentanoic acid + L-Glutamate (R02199, EC 2.6.1.42). Catalysed by branched-chain amino acid aminotransferase: Clocl_1354.

Reaction sequence 3:
1) 5-Phospho-alpha-D-ribose 1-diphosphate <=> 1-(5-Phospho-D-ribosyl)-ATP. 1-(5-Phospho-D-ribosyl)-ATP + Diphosphate <=> ATP + 5-Phospho-alpha-D-ribose 1-diphosphate (R01071, EC 2.4.2.17). Catalysed by ATP phosphoribosyltransferase: Clocl_3930; ATP phosphoribosyltransferase regulatory subunit: Clocl_3931.
2) 1-(5-Phospho-D-ribosyl)-ATP <=> Phosphoribosyl-AMP. 1-(5-Phospho-D-ribosyl)-ATP + H2O <=> Phosphoribosyl-AMP + Diphosphate (R04035, EC 3.6.1.31). Catalysed by phosphoribosyl-AMP cyclohydrolase / phosphoribosyl-ATP pyrophosphohydrolase: Clocl_3922.
3) Phosphoribosyl-AMP <=> 5-(5-Phospho-D-ribosylaminoformimino)-1-(5-phosphoribosyl)-imidazole-4-carboxamide. Phosphoribosyl-AMP + H2O <=> 5-(5-Phospho-D-ribosylaminoformimino)-1-(5-phosphoribosyl)-imidazole-4-carboxamide (R04037, EC 3.5.4.19). Catalysed by phosphoribosyl-AMP cyclohydrolase / phosphoribosyl-ATP pyrophosphohydrolase: Clocl_3922.
4) 5-(5-Phospho-D-ribosylaminoformimino)-1-(5-phosphoribosyl)-imidazole-4-carboxamide <=> N-(5'-Phospho-D-1'-ribulosylformimino)-5-amino-1-(5''-phospho-D-ribosyl)-4-imidazolecarboxamide (R04640, EC 5.3.1.16). Catalysed by phosphoribosylformimino-5-aminoimidazole carboxamide ribotide isomerase: Clocl_3924.
5) N-(5'-Phospho-D-1'-ribulosylformimino)-5-amino-1-(5''-phospho-D-ribosyl)-4-imidazolecarboxamide <=> D-erythro-1-(Imidazol-4-yl)glycerol 3-phosphate. N-(5'-Phospho-D-1'-ribulosylformimino)-5-amino-1-(5''-phospho-D-ribosyl)-4-imidazolecarboxamide + L-Glutamine <=> D-erythro-1-(Imidazol-4-yl)glycerol 3-phosphate + 1-(5'-Phosphoribosyl)-5-amino-4-imidazolecarboxamide + L-Glutamate (R04558, EC 4.3.2.10). Catalysed by imidazole glycerol-phosphate synthase subunit HisF: Clocl_1771, Clocl_3923; imidazole glycerol-phosphate synthase subunit HisH: Clocl_3925.
6) D-erythro-1-(Imidazol-4-yl)glycerol 3-phosphate <=> 3-(Imidazol-4-yl)-2-oxopropyl phosphate. D-erythro-1-(Imidazol-4-yl)glycerol 3-phosphate <=> 3-(Imidazol-4-yl)-2-oxopropyl phosphate + H2O (R03457, EC 4.2.1.19). Catalysed by imidazoleglycerol-phosphate dehydratase: Clocl_3927.
7) 3-(Imidazol-4-yl)-2-oxopropyl phosphate <=> L-Histidinol phosphate. L-Histidinol phosphate + 2-Oxoglutarate <=> 3-(Imidazol-4-yl)-2-oxopropyl phosphate + L-Glutamate (R03243, EC 2.6.1.9). Catalysed by histidinol-phosphate aminotransferase: Clocl_3928.
8) L-Histidinol phosphate <=> L-Histidinol. L-Histidinol phosphate + H2O <=> L-Histidinol + Orthophosphate (R03013, EC 3.1.3.15). Catalysed by histidinol-phosphatase (PHP family): Clocl_0744, Clocl_1834.
9) L-Histidinol <=> L-Histidinal. L-Histidinol + NAD+ <=> L-Histidinal + NADH + H+ (R03012, EC 1.1.1.23). Catalysed by histidinol dehydrogenase: Clocl_3929.
10) L-Histidinal <=> L-Histidine. L-Histidinal + H2O + NAD+ <=> L-Histidine + NADH + H+ (R01163, EC 1.1.1.23). Catalysed by histidinol dehydrogenase: Clocl_3929.

Reaction sequence 4:
1) alpha-D-Glucose <=> alpha-D-Glucose 6-phosphate. ATP + alpha-D-Glucose <=> ADP + alpha-D-Glucose 6-phosphate (R01786, EC 2.7.1.2). Catalysed by glucokinase: Clocl_3057, Clocl_3860.
2) alpha-D-Glucose 6-phosphate <=> D-Fructose 6-phosphate (R13199, EC 5.3.1.9). Catalysed by glucose-6-phosphate isomerase: Clocl_1322.
3) D-Fructose 6-phosphate <=> D-Fructose 1,6-bisphosphate. ATP + D-Fructose 6-phosphate <=> ADP + D-Fructose 1,6-bisphosphate (R00756, EC 2.7.1.11). Catalysed by 6-phosphofructokinase 1: Clocl_2229; ATP-dependent phosphofructokinase / diphosphate-dependent phosphofructokinase: Clocl_1150, Clocl_3109.
4) D-Fructose 1,6-bisphosphate <=> Glycerone phosphate + D-Glyceraldehyde 3-phosphate (R01068, EC 4.1.2.13). Catalysed by fructose-bisphosphate aldolase, class II: Clocl_3108.
5) Glycerone phosphate <=> D-Glyceraldehyde 3-phosphate. D-Glyceraldehyde 3-phosphate <=> Glycerone phosphate (R01015, EC 5.3.1.1). Catalysed by triosephosphate isomerase (TIM): Clocl_1154.
6) D-Glyceraldehyde 3-phosphate <=> 3-Phospho-D-glyceroyl phosphate. D-Glyceraldehyde 3-phosphate + Orthophosphate + NAD+ <=> 3-Phospho-D-glyceroyl phosphate + NADH + H+ (R01061, EC 1.2.1.12). Catalysed by glyceraldehyde 3-phosphate dehydrogenase (phosphorylating): Clocl_1152.
7) 3-Phospho-D-glyceroyl phosphate <=> 3-Phospho-D-glycerate. ATP + 3-Phospho-D-glycerate <=> ADP + 3-Phospho-D-glyceroyl phosphate (R01512, EC 2.7.2.3). Catalysed by phosphoglycerate kinase: Clocl_1153.
8) 3-Phospho-D-glycerate <=> 2-Phospho-D-glycerate. 2-Phospho-D-glycerate <=> 3-Phospho-D-glycerate (R01518, EC 5.4.2.12). Catalysed by 2,3-bisphosphoglycerate-independent phosphoglycerate mutase: Clocl_1155, Clocl_4004; 2,3-bisphosphoglycerate-independent phosphoglycerate mutase: Clocl_2260.
9) 2-Phospho-D-glycerate <=> Phosphoenolpyruvate. 2-Phospho-D-glycerate <=> Phosphoenolpyruvate + H2O (R00658, EC 4.2.1.11). Catalysed by enolase 1/2/3: Clocl_1193.
10) Phosphoenolpyruvate <=> Pyruvate. ATP + Pyruvate <=> ADP + Phosphoenolpyruvate (R00200, EC 2.7.1.40). Catalysed by pyruvate kinase: Clocl_1090.

Reaction sequence 5:
1) Cob(II)yrinate a,c diamide <=> Adenosyl cobyrinate a,c diamide. 2 ATP + 2 Cob(II)yrinate a,c diamide + [Reduced NADPH---hemoprotein reductase] <=> 2 Triphosphate + 2 Adenosyl cobyrinate a,c diamide + [Oxidized NADPH---hemoprotein reductase] (R12184, EC 2.5.1.17). Catalysed by cob(I)alamin adenosyltransferase: Clocl_2409, Clocl_3579.
2) Adenosyl cobyrinate a,c diamide <=> Adenosyl cobyrinate hexaamide. Adenosyl cobyrinate a,c diamide + 4 L-Glutamine + 4 ATP + 4 H2O <=> Adenosyl cobyrinate hexaamide + 4 L-Glutamate + 4 Orthophosphate + 4 ADP (R05225, EC 6.3.5.10). Catalysed by adenosylcobyric acid synthase: Clocl_3580.
3) Adenosyl cobyrinate hexaamide <=> Adenosyl cobinamide. ATP + Adenosyl cobyrinate hexaamide + (R)-1-Aminopropan-2-ol <=> ADP + Orthophosphate + Adenosyl cobinamide (R07302, EC 6.3.1.10). Catalysed by adenosylcobinamide-phosphate synthase: Clocl_2885, Clocl_3582.
4) Adenosyl cobinamide <=> Adenosyl cobinamide phosphate. Adenosyl cobinamide + ATP <=> Adenosyl cobinamide phosphate + ADP (R05221, EC 2.7.1.156). Catalysed by adenosylcobinamide kinase / adenosylcobinamide-phosphate guanylyltransferase: Clocl_2884. Alternatively: Adenosyl cobinamide + GTP <=> Adenosyl cobinamide phosphate + GDP (R06558, EC 2.7.1.156). Catalysed by adenosylcobinamide kinase / adenosylcobinamide-phosphate guanylyltransferase: Clocl_2884.
* Alternative to steps 3-4: Adenosyl cobyrinate hexaamide <=> Adenosyl cobinamide phosphate. Adenosyl cobyrinate hexaamide + D-1-Aminopropan-2-ol O-phosphate + ATP <=> Adenosyl cobinamide phosphate + ADP + Orthophosphate (R06529, EC 6.3.1.10). Catalysed by adenosylcobinamide-phosphate synthase: Clocl_2885, Clocl_3582.
5) Adenosyl cobinamide phosphate <=> Adenosine-GDP-cobinamide. Adenosyl cobinamide phosphate + GTP <=> Adenosine-GDP-cobinamide + Diphosphate (R05222, EC 2.7.7.62). Catalysed by adenosylcobinamide kinase / adenosylcobinamide-phosphate guanylyltransferase: Clocl_2884.
6) New starting compound: Dimethylbenzimidazole <=> N1-(5-Phospho-alpha-D-ribosyl)-5,6-dimethylbenzimidazole. Nicotinate D-ribonucleotide + Dimethylbenzimidazole <=> Nicotinate + N1-(5-Phospho-alpha-D-ribosyl)-5,6-dimethylbenzimidazole + H+ (R04148, EC 2.4.2.21). Catalysed by nicotinate-nucleotide--dimethylbenzimidazole phosphoribosyltransferase: Clocl_0785.
7) N1-(5-Phospho-alpha-D-ribosyl)-5,6-dimethylbenzimidazole <=> alpha-Ribazole. N1-(5-Phospho-alpha-D-ribosyl)-5,6-dimethylbenzimidazole + H2O <=> alpha-Ribazole + Orthophosphate (R04594, EC 3.1.3.73). Catalysed by alpha-ribazole phosphatase: Clocl_2882.
8) Adenosine-GDP-cobinamide + alpha-Ribazole <=> Cobamide coenzyme. Cobamide coenzyme + GMP <=> Adenosine-GDP-cobinamide + alpha-Ribazole (R05223, EC 2.7.8.26). Catalysed by adenosylcobinamide-GDP ribazoletransferase: Clocl_2883.

Reaction sequence 6:
1) L-Aspartate <=> 4-Phospho-L-aspartate. ATP + L-Aspartate <=> ADP + 4-Phospho-L-aspartate (R00480, EC 2.7.2.4). Catalysed by aspartate kinase: Clocl_2886.
2) 4-Phospho-L-aspartate <=> L-Aspartate 4-semialdehyde. L-Aspartate 4-semialdehyde + Orthophosphate + NADP+ <=> 4-Phospho-L-aspartate + NADPH + H+ (R02291, EC 1.2.1.11). Catalysed by aspartate-semialdehyde dehydrogenase: Clocl_1416.
3) L-Aspartate 4-semialdehyde <=> (2S,4S)-4-Hydroxy-2,3,4,5-tetrahydrodipicolinate. L-Aspartate 4-semialdehyde + Pyruvate <=> (2S,4S)-4-Hydroxy-2,3,4,5-tetrahydrodipicolinate + H2O (R10147, EC 4.3.3.7). Catalysed by 4-hydroxy-tetrahydrodipicolinate synthase: Clocl_2406.
4) (2S,4S)-4-Hydroxy-2,3,4,5-tetrahydrodipicolinate <=> 2,3,4,5-Tetrahydrodipicolinate. 2,3,4,5-Tetrahydrodipicolinate + NAD+ + H2O <=> (2S,4S)-4-Hydroxy-2,3,4,5-tetrahydrodipicolinate + NADH + H+ (R04198, EC 1.17.1.8). Catalysed by 4-hydroxy-tetrahydrodipicolinate reductase: Clocl_1796, Clocl_2407. Alternatively: 2,3,4,5-Tetrahydrodipicolinate + NADP+ + H2O <=> (2S,4S)-4-Hydroxy-2,3,4,5-tetrahydrodipicolinate + NADPH + H+ (R04199, EC 1.17.1.8). Catalysed by 4-hydroxy-tetrahydrodipicolinate reductase: Clocl_1796, Clocl_2407.
5) 2,3,4,5-Tetrahydrodipicolinate <=> LL-2,6-Diaminoheptanedioate. LL-2,6-Diaminoheptanedioate + 2-Oxoglutarate <=> 2,3,4,5-Tetrahydrodipicolinate + L-Glutamate + H2O (R07613, EC 2.6.1.83). Catalysed by LL-diaminopimelate aminotransferase: Clocl_1318, Clocl_3278.
6) LL-2,6-Diaminoheptanedioate <=> meso-2,6-Diaminoheptanedioate (R02735, EC 5.1.1.7). Catalysed by diaminopimelate epimerase: Clocl_3279.
7) meso-2,6-Diaminoheptanedioate <=> L-Lysine. meso-2,6-Diaminoheptanedioate <=> L-Lysine + CO2 (R00451, EC 4.1.1.20). Catalysed by diaminopimelate decarboxylase: Clocl_1481.

Reaction sequence 7 (genes listed for only part of it):
1) L-Aspartate <=> 4-Phospho-L-aspartate. Reaction R00480 (Clocl_2886), as in step 1 of reaction sequence 6.
2) 4-Phospho-L-aspartate <=> L-Aspartate 4-semialdehyde. Reaction R02291 (Clocl_1416), as in step 2 of reaction sequence 6.
3) L-Aspartate 4-semialdehyde <=> L-Homoserine. L-Homoserine + NAD+ <=> L-Aspartate 4-semialdehyde + NADH + H+ (R01773, EC 1.1.1.3). Catalysed by homoserine dehydrogenase: Clocl_2887. Alternatively: L-Homoserine + NADP+ <=> L-Aspartate 4-semialdehyde + NADPH + H+ (R01775, EC 1.1.1.3). Catalysed by homoserine dehydrogenase: Clocl_2887.
4) L-Homoserine <=> O-Succinyl-L-homoserine. Succinyl-CoA + L-Homoserine <=> CoA + O-Succinyl-L-homoserine (R01777, EC 2.3.1.46). Catalysed by homoserine O-succinyltransferase/O-acetyltransferase: Clocl_2206.
5) O-Succinyl-L-homoserine <=> L-Cystathionine. O-Succinyl-L-homoserine + L-Cysteine <=> L-Cystathionine + Succinate (R03260, EC 2.5.1.48). Catalysed by cystathionine gamma-synthase: Clocl_3421.
6) From the product of step 3: L-Homoserine <=> O-Phospho-L-homoserine. Reaction R01771. No gene is listed for this step.
7) O-Phospho-L-homoserine <=> L-Cystathionine. Reaction R13363. No gene is listed for this step.
8) L-Cystathionine <=> L-Homocysteine. L-Cystathionine + H2O <=> L-Homocysteine + Ammonia + Pyruvate (R01286, EC 4.4.1.13). Catalysed by cysteine-S-conjugate beta-lyase: Clocl_2730.
9) L-Homocysteine <=> L-Methionine. 5-Methyltetrahydrofolate + L-Homocysteine <=> Tetrahydrofolate + L-Methionine (R00946, EC 2.1.1.13). Catalysed by 5-methyltetrahydrofolate--homocysteine methyltransferase: Clocl_2004.

Reaction sequence 8 (genes listed for only part of it):
1) D-Glyceraldehyde 3-phosphate + Pyruvate <=> 1-Deoxy-D-xylulose 5-phosphate. Pyruvate + D-Glyceraldehyde 3-phosphate <=> 1-Deoxy-D-xylulose 5-phosphate + CO2 (R05636, EC 2.2.1.7). Catalysed by 1-deoxy-D-xylulose-5-phosphate synthase: Clocl_2058.
2) 1-Deoxy-D-xylulose 5-phosphate <=> 2-C-Methyl-D-erythritol 4-phosphate. 2-C-Methyl-D-erythritol 4-phosphate + NADP+ <=> 1-Deoxy-D-xylulose 5-phosphate + NADPH + H+ (R05688, EC 1.1.1.267). Catalysed by 1-deoxy-D-xylulose-5-phosphate reductoisomerase: Clocl_2460.
3) 2-C-Methyl-D-erythritol 4-phosphate <=> 4-(Cytidine 5'-diphospho)-2-C-methyl-D-erythritol. 2-C-Methyl-D-erythritol 4-phosphate + CTP <=> 4-(Cytidine 5'-diphospho)-2-C-methyl-D-erythritol + Diphosphate (R05633, EC 2.7.7.60). Catalysed by 2-C-methyl-D-erythritol 4-phosphate cytidylyltransferase: Clocl_0568.
4) 4-(Cytidine 5'-diphospho)-2-C-methyl-D-erythritol <=> 2-Phospho-4-(cytidine 5'-diphospho)-2-C-methyl-D-erythritol. 4-(Cytidine 5'-diphospho)-2-C-methyl-D-erythritol + ATP <=> 2-Phospho-4-(cytidine 5'-diphospho)-2-C-methyl-D-erythritol + ADP (R05634, EC 2.7.1.148). Catalysed by 4-diphosphocytidyl-2-C-methyl-D-erythritol kinase: Clocl_0034.
5) 2-Phospho-4-(cytidine 5'-diphospho)-2-C-methyl-D-erythritol <=> 2-C-Methyl-D-erythritol 2,4-cyclodiphosphate. 2-Phospho-4-(cytidine 5'-diphospho)-2-C-methyl-D-erythritol <=> 2-C-Methyl-D-erythritol 2,4-cyclodiphosphate + CMP (R05637, EC 4.6.1.12). Catalysed by 2-C-methyl-D-erythritol 2,4-cyclodiphosphate synthase: Clocl_0573.
6) 2-C-Methyl-D-erythritol 2,4-cyclodiphosphate <=> 1-Hydroxy-2-methyl-2-butenyl 4-diphosphate. 2-C-Methyl-D-erythritol 2,4-cyclodiphosphate + 2 Reduced ferredoxin <=> 1-Hydroxy-2-methyl-2-butenyl 4-diphosphate + H2O + 2 Oxidized ferredoxin (R08689, EC 1.17.7.1). Catalysed by (E)-4-hydroxy-3-methylbut-2-enyl-diphosphate synthase: Clocl_2458. Alternatively: 1-Hydroxy-2-methyl-2-butenyl 4-diphosphate + H2O + Oxidized flavodoxin <=> 2-C-Methyl-D-erythritol 2,4-cyclodiphosphate + Reduced flavodoxin (R10859, EC 1.17.7.3). Catalysed by (E)-4-hydroxy-3-methylbut-2-enyl-diphosphate synthase: Clocl_2458.
7) 1-Hydroxy-2-methyl-2-butenyl 4-diphosphate <=> Isopentenyl diphosphate. Reaction R05884. No gene is listed for this step.
8) Isopentenyl diphosphate <=> Dimethylallyl diphosphate (R01123, EC 5.3.3.2). Catalysed by isopentenyl-diphosphate Delta-isomerase: Clocl_0865.

Reaction sequence 9:
1) Phosphoenolpyruvate + D-Erythrose 4-phosphate <=> 2-Dehydro-3-deoxy-D-arabino-heptonate 7-phosphate. Phosphoenolpyruvate + D-Erythrose 4-phosphate + H2O <=> 2-Dehydro-3-deoxy-D-arabino-heptonate 7-phosphate + Orthophosphate (R01826, EC 2.5.1.54). Catalysed by 3-deoxy-7-phosphoheptulonate synthase: Clocl_0540, Clocl_2636.
2) 2-Dehydro-3-deoxy-D-arabino-heptonate 7-phosphate <=> 3-Dehydroquinate. 2-Dehydro-3-deoxy-D-arabino-heptonate 7-phosphate <=> 3-Dehydroquinate + Orthophosphate (R03083, EC 4.2.3.4). Catalysed by 3-dehydroquinate synthase: Clocl_2012.
3) 3-Dehydroquinate <=> 3-Dehydroshikimate. 3-Dehydroquinate <=> 3-Dehydroshikimate + H2O (R03084, EC 4.2.1.10). Catalysed by 3-dehydroquinate dehydratase II: Clocl_1361.
4) 3-Dehydroshikimate <=> Shikimate. Shikimate + NADP+ <=> 3-Dehydroshikimate + NADPH + H+ (R02413, EC 1.1.1.25). Catalysed by shikimate dehydrogenase: Clocl_1356.
5) Shikimate <=> Shikimate 3-phosphate. ATP + Shikimate <=> ADP + Shikimate 3-phosphate (R02412, EC 2.7.1.71). Catalysed by shikimate kinase: Clocl_0073, Clocl_1830.
6) Shikimate 3-phosphate <=> 5-O-(1-Carboxyvinyl)-3-phosphoshikimate. Phosphoenolpyruvate + Shikimate 3-phosphate <=> Orthophosphate + 5-O-(1-Carboxyvinyl)-3-phosphoshikimate (R03460, EC 2.5.1.19). Catalysed by 3-phosphoshikimate 1-carboxyvinyltransferase: Clocl_3296.
7) 5-O-(1-Carboxyvinyl)-3-phosphoshikimate <=> Chorismate. 5-O-(1-Carboxyvinyl)-3-phosphoshikimate <=> Chorismate + Orthophosphate (R01714, EC 4.2.3.5). Catalysed by chorismate synthase: Clocl_1829.

Reaction sequence 10:
1) Oxaloacetate + Acetyl-CoA <=> Citrate. Citrate + CoA <=> Acetyl-CoA + H2O + Oxaloacetate (R00351, EC 2.3.3.1, 2.3.3.5). Catalysed by citrate synthase: Clocl_3344, Clocl_3833.
2) Citrate <=> Isocitrate. Citrate <=> cis-Aconitate + H2O (R01325, EC 4.2.1.3). Catalysed by aconitate hydratase: Clocl_3832. Then: Isocitrate <=> cis-Aconitate + H2O (R01900, EC 4.2.1.3). Catalysed by aconitate hydratase: Clocl_3832. Alternatively: Citrate <=> Isocitrate (R01324, EC 4.2.1.3). Catalysed by aconitate hydratase: Clocl_3832.
3) Isocitrate <=> 2-Oxoglutarate. Isocitrate + NADP+ <=> Oxalosuccinate + NADPH + H+ (R01899, EC 1.1.1.42). Catalysed by isocitrate dehydrogenase: Clocl_1077. Then: Oxalosuccinate <=> 2-Oxoglutarate + CO2 (R00268, EC 1.1.1.42). Catalysed by isocitrate dehydrogenase: Clocl_1077. Alternatively: Isocitrate + NADP+ <=> 2-Oxoglutarate + CO2 + NADPH + H+ (R00267, EC 1.1.1.42). Catalysed by isocitrate dehydrogenase: Clocl_1077.

Reaction sequence 11:
1) D-Fructose 6-phosphate <=> D-Glucosamine 6-phosphate. L-Glutamine + D-Fructose 6-phosphate <=> L-Glutamate + D-Glucosamine 6-phosphate (R00768, EC 2.6.1.16). Catalysed by glutamine---fructose-6-phosphate transaminase (isomerizing): Clocl_2979.
2) D-Glucosamine 6-phosphate <=> alpha-D-Glucosamine 1-phosphate. alpha-D-Glucosamine 1-phosphate <=> D-Glucosamine 6-phosphate (R02060, EC 5.4.2.10). Catalysed by phosphoglucosamine mutase: Clocl_2980.
3) alpha-D-Glucosamine 1-phosphate <=> N-Acetyl-alpha-D-glucosamine 1-phosphate. Acetyl-CoA + alpha-D-Glucosamine 1-phosphate <=> CoA + N-Acetyl-alpha-D-glucosamine 1-phosphate (R05332, EC 2.3.1.157). Catalysed by bifunctional UDP-N-acetylglucosamine pyrophosphorylase / glucosamine-1-phosphate N-acetyltransferase: Clocl_0322; glucosamine-1-phosphate N-acetyltransferase: Clocl_2922.
4) N-Acetyl-alpha-D-glucosamine 1-phosphate <=> UDP-N-acetyl-alpha-D-glucosamine. UTP + N-Acetyl-alpha-D-glucosamine 1-phosphate <=> Diphosphate + UDP-N-acetyl-alpha-D-glucosamine (R00416, EC 2.7.7.23). Catalysed by bifunctional UDP-N-acetylglucosamine pyrophosphorylase / glucosamine-1-phosphate N-acetyltransferase: Clocl_0322.
5) UDP-N-acetyl-alpha-D-glucosamine <=> UDP-N-acetyl-3-(1-carboxyvinyl)-D-glucosamine. Phosphoenolpyruvate + UDP-N-acetyl-alpha-D-glucosamine <=> UDP-N-acetyl-3-(1-carboxyvinyl)-D-glucosamine + Orthophosphate (R00660, EC 2.5.1.7). Catalysed by UDP-N-acetylglucosamine 1-carboxyvinyltransferase: Clocl_0307, Clocl_4170.
6) UDP-N-acetyl-3-(1-carboxyvinyl)-D-glucosamine <=> UDP-N-acetylmuramate. UDP-N-acetylmuramate + NAD+ <=> UDP-N-acetyl-3-(1-carboxyvinyl)-D-glucosamine + NADH + H+ (R03191, EC 1.3.1.98). Catalysed by UDP-N-acetylmuramate dehydrogenase: Clocl_1133. Alternatively: UDP-N-acetylmuramate + NADP+ <=> UDP-N-acetyl-3-(1-carboxyvinyl)-D-glucosamine + NADPH + H+ (R03192, EC 1.3.1.98). Catalysed by UDP-N-acetylmuramate dehydrogenase: Clocl_1133.

Reaction sequence 12:
1) Chorismate <=> Anthranilate. Chorismate + Ammonia <=> Anthranilate + Pyruvate + H2O (R00985, EC 4.1.3.27). Catalysed by anthranilate synthase component I: Clocl_2630; anthranilate synthase component II: Clocl_2629. Alternatively: Chorismate + L-Glutamine <=> Anthranilate + Pyruvate + L-Glutamate (R00986, EC 4.1.3.27). Catalysed by anthranilate synthase component I: Clocl_2630; anthranilate synthase component II: Clocl_2629.
2) Anthranilate <=> N-(5-Phospho-D-ribosyl)anthranilate. N-(5-Phospho-D-ribosyl)anthranilate + Diphosphate <=> Anthranilate + 5-Phospho-alpha-D-ribose 1-diphosphate (R01073, EC 2.4.2.18). Catalysed by anthranilate phosphoribosyltransferase: Clocl_2628.
3) N-(5-Phospho-D-ribosyl)anthranilate <=> 1-(2-Carboxyphenylamino)-1-deoxy-D-ribulose 5-phosphate (R03509, EC 5.3.1.24). Catalysed by phosphoribosylanthranilate isomerase: Clocl_2626.
4) 1-(2-Carboxyphenylamino)-1-deoxy-D-ribulose 5-phosphate <=> Indoleglycerol phosphate. 1-(2-Carboxyphenylamino)-1-deoxy-D-ribulose 5-phosphate <=> Indoleglycerol phosphate + CO2 + H2O (R03508, EC 4.1.1.48). Catalysed by indole-3-glycerol phosphate synthase: Clocl_2627.
5) Indoleglycerol phosphate <=> L-Tryptophan. L-Serine + Indoleglycerol phosphate <=> L-Tryptophan + D-Glyceraldehyde 3-phosphate + H2O (R02722, EC 4.2.1.20). Catalysed by tryptophan synthase alpha chain: Clocl_0967, Clocl_2476; tryptophan synthase beta chain: Clocl_0966, Clocl_0996.

Reaction sequence 13:
1) L-Glutamate <=> N-Acetyl-L-glutamate. Acetyl-CoA + L-Glutamate <=> CoA + N-Acetyl-L-glutamate (R00259, EC 2.3.1.1). Catalysed by glutamate N-acetyltransferase / amino-acid N-acetyltransferase: Clocl_1103.
2) N-Acetyl-L-glutamate <=> N-Acetyl-L-glutamate 5-phosphate. ATP + N-Acetyl-L-glutamate <=> ADP + N-Acetyl-L-glutamate 5-phosphate (R02649, EC 2.7.2.8). Catalysed by acetylglutamate kinase: Clocl_0492.
3) N-Acetyl-L-glutamate 5-phosphate <=> N-Acetyl-L-glutamate 5-semialdehyde. N-Acetyl-L-glutamate 5-semialdehyde + Orthophosphate + NADP+ <=> N-Acetyl-L-glutamate 5-phosphate + NADPH + H+ (R03443, EC 1.2.1.38). Catalysed by N-acetyl-gamma-glutamyl-phosphate reductase: Clocl_0493.
4) N-Acetyl-L-glutamate 5-semialdehyde <=> N-Acetylornithine. N-Acetylornithine + 2-Oxoglutarate <=> N-Acetyl-L-glutamate 5-semialdehyde + L-Glutamate (R02283, EC 2.6.1.11). Catalysed by acetylornithine/N-succinyldiaminopimelate aminotransferase: Clocl_0490.
5) N-Acetylornithine <=> L-Ornithine. N-Acetylornithine + L-Glutamate <=> L-Ornithine + N-Acetyl-L-glutamate (R02282, EC 2.3.1.35). Catalysed by glutamate N-acetyltransferase / amino-acid N-acetyltransferase: Clocl_1103.

Reaction sequence 14:
1) IMP <=> Xanthosine 5'-phosphate. IMP + NAD+ + H2O <=> Xanthosine 5'-phosphate + NADH + H+ (R01130, EC 1.1.1.205). Catalysed by IMP dehydrogenase: Clocl_2156.
2) Xanthosine 5'-phosphate <=> GMP. ATP + Xanthosine 5'-phosphate + Ammonia <=> AMP + Diphosphate + GMP (R01230, EC 6.3.5.2). Catalysed by GMP synthase (glutamine-hydrolysing): Clocl_3083. Alternatively: ATP + Xanthosine 5'-phosphate + L-Glutamine + H2O <=> AMP + Diphosphate + GMP + L-Glutamate (R01231, EC 6.3.5.2). Catalysed by GMP synthase (glutamine-hydrolysing): Clocl_3083.
3) GMP <=> GDP. ATP + GMP <=> ADP + GDP (R00332, EC 2.7.4.8). Catalysed by guanylate kinase: Clocl_2759.
4) GDP <=> GTP. ATP + GDP <=> ADP + GTP (R00330, EC 2.7.4.6). Catalysed by nucleoside-diphosphate kinase: Clocl_1843.

Reaction sequence 15:
1) UMP <=> UDP. ATP + UMP <=> ADP + UDP (R00158, EC 2.7.4.22). Catalysed by uridylate kinase: Clocl_2465.

This pathway is Metabolic pathways - Acetivibrio clariflavus.
KEGG pathway ccl01100
Class: Pathway map
